Biosynthesis of secondary metabolites - Nocardia arthritidis (part 4 of 4)
KEGG pathway nah01110
Organism: Nocardia arthritidis (Prokaryotes > Bacteria > Actinomycetota > Nocardia)
Derived from the reference map by orthology, which does not show that the pathway is active here.
Only part of this genome's gene assignments is listed here.

Further reactions:
- L-Arginine <=> Urea + L-Ornithine. L-Arginine + H2O <=> L-Ornithine + Urea (R00551, EC 3.5.3.1). Catalysed by arginase: F5544_22585.
- L-Arginine <=> L-Citrulline. L-Arginine + H2O <=> L-Citrulline + Ammonia (R00552, EC 3.5.3.6). Catalysed by arginine deiminase: arcA (F5544_39705).
- Agmatine <=> N-Carbamoylputrescine. Agmatine + H2O <=> N-Carbamoylputrescine + Ammonia (R01416, EC 3.5.3.12). Catalysed by agmatine deiminase: aguA (F5544_08635), F5544_12150, F5544_17715.
- Propanoyl-CoA <=> (S)-Methylmalonyl-CoA. ATP + Propanoyl-CoA + HCO3- <=> ADP + Orthophosphate + (S)-Methylmalonyl-CoA (R01859, EC 6.4.1.3). Catalysed by acetyl-CoA/propionyl-CoA/long-chain acyl-CoA carboxylase, biotin carboxylase, biotin carboxyl carrier protein: F5544_06770, F5544_38650; acetyl-CoA/propionyl-CoA carboxylase carboxyl transferase subunit: F5544_14425; propionyl-CoA/long-chain acyl-CoA carboxylase carboxyl transferase subunit: F5544_06795; acyl-CoA carboxylase epsilon subunit: F5544_06790.
- Prephenate <=> 3-(4-Hydroxyphenyl)pyruvate. Prephenate + NAD+ <=> 3-(4-Hydroxyphenyl)pyruvate + CO2 + NADH + H+ (R01728, EC 1.3.1.12). Catalysed by prephenate dehydrogenase: F5544_01185.
- Isocitrate <=> Oxalosuccinate. Isocitrate + NADP+ <=> Oxalosuccinate + NADPH + H+ (R01899, EC 1.1.1.42). Catalysed by isocitrate dehydrogenase: F5544_06130.
- Oxalosuccinate <=> 2-Oxoglutarate. Oxalosuccinate <=> 2-Oxoglutarate + CO2 (R00268, EC 1.1.1.42). Catalysed by isocitrate dehydrogenase: F5544_06130.
- (S)-Malate <=> Oxaloacetate. (S)-Malate + Quinone <=> Oxaloacetate + Hydroquinone (R00361, EC 1.1.5.4). Catalysed by malate dehydrogenase (quinone): mqo (F5544_32610).
- (S)-Malate <=> Fumarate. (S)-Malate <=> Fumarate + H2O (R01082, EC 4.2.1.2). Catalysed by fumarate hydratase, class I: F5544_26870; fumarate hydratase, class II: F5544_38335.
- D-Glucose 1-phosphate <=> alpha-D-Glucose 6-phosphate (R00959, EC 5.4.2.2). Catalysed by phosphoglucomutase: F5544_35785.
- alpha-D-Glucose 6-phosphate <=> beta-D-Glucose 6-phosphate (R02739, EC 5.3.1.9). Catalysed by glucose-6-phosphate isomerase: F5544_40240.
- beta-D-Glucose 6-phosphate <=> D-Glucono-1,5-lactone 6-phosphate. beta-D-Glucose 6-phosphate + NADP+ <=> D-Glucono-1,5-lactone 6-phosphate + NADPH + H+ (R02736, EC 1.1.1.363, 1.1.1.49). Catalysed by glucose-6-phosphate 1-dehydrogenase: F5544_27595.
- D-Glucono-1,5-lactone 6-phosphate <=> 6-Phospho-D-gluconate. D-Glucono-1,5-lactone 6-phosphate + H2O <=> 6-Phospho-D-gluconate (R02035, EC 3.1.1.31). Catalysed by 6-phosphogluconolactonase: pgl (F5544_27605); 6-phosphogluconolactonase: F5544_18960, F5544_24495, F5544_25290.
- 6-Phospho-D-gluconate <=> D-Ribulose 5-phosphate. 6-Phospho-D-gluconate + NADP+ <=> D-Ribulose 5-phosphate + CO2 + NADPH + H+ (R01528, EC 1.1.1.44). Catalysed by 6-phosphogluconate dehydrogenase: gnd (F5544_44030).
- 6-Phospho-D-gluconate <=> D-Ribulose 5-phosphate. 6-Phospho-D-gluconate + NAD+ <=> D-Ribulose 5-phosphate + CO2 + NADH + H+ (R10221, EC 1.1.1.343). Catalysed by 6-phosphogluconate dehydrogenase: gnd.
- beta-D-Glucose 6-phosphate <=> D-Glucono-1,5-lactone 6-phosphate. beta-D-Glucose 6-phosphate + NAD+ <=> D-Glucono-1,5-lactone 6-phosphate + NADH + H+ (R10907, EC 1.1.1.363). Catalysed by glucose-6-phosphate 1-dehydrogenase: F5544_27595.
- alpha-D-Glucose 6-phosphate <=> beta-D-Fructose 6-phosphate (R02740, EC 5.3.1.9). Catalysed by glucose-6-phosphate isomerase: F5544_40240.
- alpha-D-Glucose 6-phosphate <=> D-Fructose 6-phosphate (R13199, EC 5.3.1.9). Catalysed by glucose-6-phosphate isomerase: F5544_40240.
- D-Glucose 1-phosphate <=> D-Glucose 6-phosphate (R08639, EC 5.4.2.2). Catalysed by phosphoglucomutase: F5544_35785.
- D-Glucose 6-phosphate <=> D-Glucose. ATP + D-Glucose <=> ADP + D-Glucose 6-phosphate (R00299, EC 2.7.1.2). Catalysed by glucokinase: F5544_14995, F5544_41455, F5544_41800.
- D-Glucono-1,5-lactone <=> D-Gluconic acid. D-Glucono-1,5-lactone + H2O <=> D-Gluconic acid (R01519, EC 3.1.1.17). Catalysed by gluconolactonase: F5544_36150.
- D-Gluconic acid <=> 6-Phospho-D-gluconate. ATP + D-Gluconic acid <=> ADP + 6-Phospho-D-gluconate (R01737, EC 2.7.1.12). Catalysed by gluconokinase: F5544_19650.
- D-Glucose 6-phosphate <=> D-Fructose 6-phosphate (R00771, EC 5.3.1.9). Catalysed by glucose-6-phosphate isomerase: F5544_40240.
- D-Glucose 6-phosphate <=> 1D-myo-Inositol 3-phosphate (R07324, EC 5.5.1.4). Catalysed by myo-inositol-1-phosphate synthase: F5544_44595.
- 1D-myo-Inositol 3-phosphate <=> myo-Inositol. 1D-myo-Inositol 3-phosphate + H2O <=> myo-Inositol + Orthophosphate (R01187, EC 3.1.3.25). Catalysed by myo-inositol-1(or 4)-monophosphatase: F5544_15885, F5544_29440.
- myo-Inositol <=> 2,4,6/3,5-Pentahydroxycyclohexanone. myo-Inositol + NAD+ <=> 2,4,6/3,5-Pentahydroxycyclohexanone + NADH + H+ (R01183, EC 1.1.1.18). Catalysed by myo-inositol 2-dehydrogenase / D-chiro-inositol 1-dehydrogenase: F5544_34400.
- Starch <=> D-Glucose 1-phosphate. Starch + Orthophosphate <=> Amylose + D-Glucose 1-phosphate (R02111, EC 2.4.1.1). Catalysed by glycogen phosphorylase: glgP (F5544_07665).
- alpha,alpha-Trehalose <=> D-Glucose. alpha,alpha-Trehalose + H2O <=> 2 D-Glucose (R00010, EC 3.2.1.28). Catalysed by alpha,alpha-trehalase: F5544_11955.
- alpha,alpha-Trehalose <=> D-Glucose. alpha,alpha-Trehalose + Orthophosphate <=> D-Glucose + beta-D-Glucose 1-phosphate (R02727, EC 2.4.1.64). Catalysed by alpha,alpha-trehalose phosphorylase: F5544_23570.
- L-Homoserine <=> O-Succinyl-L-homoserine. Succinyl-CoA + L-Homoserine <=> CoA + O-Succinyl-L-homoserine (R01777, EC 2.3.1.46). Catalysed by homoserine O-acetyltransferase/O-succinyltransferase: F5544_06105, F5544_25510.
- O-Succinyl-L-homoserine <=> Succinate + L-Cystathionine. O-Succinyl-L-homoserine + L-Cysteine <=> L-Cystathionine + Succinate (R03260, EC 2.5.1.48). Catalysed by cystathionine gamma-synthase: F5544_38855.
- Succinate <=> Succinyl-CoA. ATP + Succinate + CoA <=> ADP + Orthophosphate + Succinyl-CoA (R00405, EC 6.2.1.5). Catalysed by succinyl-CoA synthetase alpha subunit: sucD (F5544_40195); succinyl-CoA synthetase beta subunit: sucC (F5544_40200).
- Succinate <=> Fumarate. Quinone + Succinate <=> Hydroquinone + Fumarate (R02164, EC 1.3.5.1). Catalysed by succinate dehydrogenase flavoprotein subunit: F5544_06430, F5544_44975; succinate dehydrogenase iron-sulfur subunit: sdhB (F5544_06425), F5544_44980; succinate dehydrogenase cytochrome b subunit: sdhC (F5544_06440).
- L-Threonine <=> Glycine. L-Threonine <=> Glycine + Acetaldehyde (R00751, EC 4.1.2.48). Catalysed by threonine aldolase: F5544_19645.
- L-Threonine <=> 2-Oxobutanoate. L-Threonine <=> 2-Oxobutanoate + Ammonia (R00996, EC 4.3.1.19). Catalysed by threonine dehydratase: F5544_11105, F5544_11130, F5544_12035, ilvA, F5544_16810.
- Penicillin <=> Penicilloic acid. Penicillin + H2O <=> Penicilloic acid (R06363, EC 3.5.2.6). Catalysed by beta-lactamase class A: bla (F5544_10085), F5544_10095, F5544_25050, F5544_36485.
- Fe-coproporphyrin III <=> Coproporphyrin III. Fe-coproporphyrin III + 2 H+ <=> Coproporphyrin III + Fe2+ (R11329, EC 4.99.1.9). Catalysed by protoporphyrin/coproporphyrin ferrochelatase: F5544_27295.
- Aminofructose 6-phosphate <=> Iminoerythrose 4-phosphate. Aminofructose 6-phosphate + D-Ribose 5-phosphate <=> Iminoerythrose 4-phosphate + Sedoheptulose 7-phosphate (R06590, EC 2.2.1.1). Catalysed by transketolase: F5544_27585.
- AMP <=> ADP. ATP + AMP <=> 2 ADP (R00127, EC 2.7.4.3). Catalysed by adenylate kinase: F5544_05185, F5544_45380.
- IMP <=> 1-(5'-Phosphoribosyl)-5-formamido-4-imidazolecarboxamide. IMP + H2O <=> 1-(5'-Phosphoribosyl)-5-formamido-4-imidazolecarboxamide (R01127, EC 3.5.4.10). Catalysed by phosphoribosylaminoimidazolecarboxamide formyltransferase / IMP cyclohydrolase: purH (F5544_40165).
- IMP <=> Xanthosine 5'-phosphate. IMP + NAD+ + H2O <=> Xanthosine 5'-phosphate + NADH + H+ (R01130, EC 1.1.1.205). Catalysed by IMP dehydrogenase: guaB (F5544_05960), F5544_05965.
- Xanthosine 5'-phosphate <=> Xanthine. Xanthosine 5'-phosphate + Diphosphate <=> Xanthine + 5-Phospho-alpha-D-ribose 1-diphosphate (R02142, EC 2.4.2.8). Catalysed by hypoxanthine phosphoribosyltransferase: hpt (F5544_02180), hpt (F5544_04055).
- Xanthosine 5'-phosphate <=> Xanthosine. Xanthosine 5'-phosphate + H2O <=> Xanthosine + Orthophosphate (R02719, EC 3.1.3.5). Catalysed by 5'-nucleotidase: F5544_20335; 5'-nucleotidase: F5544_42535.
- Xanthosine <=> Xanthine. Xanthosine + H2O <=> Xanthine + D-Ribose (R02143, EC 3.2.2.1). Catalysed by purine nucleosidase: F5544_20940.
- Xanthosine <=> Xanthine. Xanthosine + Orthophosphate <=> Xanthine + alpha-D-Ribose 1-phosphate (R02297, EC 2.4.2.1). Catalysed by purine-nucleoside phosphorylase: F5544_06520.
- L-Asparagine <=> L-Aspartate. L-Asparagine + H2O <=> L-Aspartate + Ammonia (R00485, EC 3.5.1.1). Catalysed by L-asparaginase: F5544_10485, F5544_38200.
- Sulfate <=> Adenylyl sulfate. ATP + Sulfate <=> Diphosphate + Adenylyl sulfate (R00529, EC 2.7.7.4). Catalysed by bifunctional enzyme CysN/CysC: cysC (F5544_20085), cysC (F5544_30045); sulfate adenylyltransferase subunit 1: F5544_12100; sulfate adenylyltransferase subunit 2: cysD (F5544_12105), cysD (F5544_30050).
- L-Asparagine <=> L-Aspartate. ATP + L-Aspartate + L-Glutamine + H2O <=> AMP + Diphosphate + L-Asparagine + L-Glutamate (R00578, EC 6.3.5.4). Catalysed by asparagine synthase (glutamine-hydrolysing): asnB (F5544_00690), asnB (F5544_08745), asnB (F5544_10645), F5544_12850, asnB (F5544_14940), asnB (F5544_18640), F5544_31515.
- Ethanol <=> Acetaldehyde. Ethanol + NADP+ <=> Acetaldehyde + NADPH + H+ (R00746, EC 1.1.1.2). Catalysed by alcohol dehydrogenase (NADP+): F5544_41635.
- Ethanol <=> Acetaldehyde. Ethanol + NAD+ <=> Acetaldehyde + NADH + H+ (R00754, EC 1.1.1.1). Catalysed by alcohol dehydrogenase: F5544_23755; S-(hydroxymethyl)glutathione dehydrogenase / alcohol dehydrogenase: F5544_13920; alcohol dehydrogenase, propanol-preferring: F5544_20310, F5544_36310.
- 5-Phosphoribosylamine <=> 5-Phospho-alpha-D-ribose 1-diphosphate. 5-Phosphoribosylamine + Diphosphate + L-Glutamate <=> L-Glutamine + 5-Phospho-alpha-D-ribose 1-diphosphate + H2O (R01072, EC 2.4.2.14). Catalysed by amidophosphoribosyltransferase: F5544_03165.
- L-Leucine <=> 4-Methyl-2-oxopentanoate. L-Leucine + 2-Oxoglutarate <=> 4-Methyl-2-oxopentanoate + L-Glutamate (R01090, EC 2.6.1.42). Catalysed by branched-chain amino acid aminotransferase: F5544_10515, F5544_14885.
- Butanoyl-CoA <=> Crotonoyl-CoA. Butanoyl-CoA + FAD <=> FADH2 + Crotonoyl-CoA (R01175, EC 1.3.3.6, 1.3.8.7). Catalysed by acyl-CoA oxidase: F5544_20495; acyl-CoA dehydrogenase: F5544_02490, F5544_13345, F5544_14160, F5544_20640, F5544_21005, F5544_32395, F5544_35955, F5544_36165, F5544_42200, F5544_42430.
- alpha-D-Glucose <=> beta-D-Glucose (R01602, EC 5.1.3.3). Catalysed by aldose 1-epimerase: F5544_21855, F5544_23645.
- beta-D-Glucose <=> beta-D-Glucose 6-phosphate. ATP + beta-D-Glucose <=> ADP + beta-D-Glucose 6-phosphate (R01600, EC 2.7.1.2). Catalysed by glucokinase: F5544_14995, F5544_41455, F5544_41800.
- beta-D-Glucose <=> beta-D-Glucose 6-phosphate. Polyphosphate + beta-D-Glucose <=> Polyphosphate + beta-D-Glucose 6-phosphate (R02187, EC 2.7.1.63). Catalysed by polyphosphate glucokinase: F5544_29445.
- Apo-[acyl-carrier protein] <=> Acyl-carrier protein. CoA + Apo-[acyl-carrier protein] <=> Adenosine 3',5'-bisphosphate + Acyl-carrier protein (R01625, EC 2.7.8.7). Catalysed by holo-[acyl-carrier protein] synthase: F5544_09220, F5544_18595, F5544_18630; enterobactin synthetase component D / holo-[acyl-carrier protein] synthase: F5544_32325.
- alpha-D-Glucose <=> alpha-D-Glucose 6-phosphate. ATP + alpha-D-Glucose <=> ADP + alpha-D-Glucose 6-phosphate (R01786, EC 2.7.1.2). Catalysed by glucokinase: F5544_14995, F5544_41455, F5544_41800.
- (S)-3-Hydroxybutanoyl-CoA <=> Acetoacetyl-CoA. (S)-3-Hydroxybutanoyl-CoA + NAD+ <=> Acetoacetyl-CoA + NADH + H+ (R01975, EC 1.1.1.35). Catalysed by 3-hydroxyacyl-CoA dehydrogenase: F5544_39880; 3-hydroxyacyl-CoA dehydrogenase / enoyl-CoA hydratase / 3-hydroxybutyryl-CoA epimerase: F5544_01515.
- alpha-D-Glucose <=> alpha-D-Glucose 6-phosphate. Polyphosphate + alpha-D-Glucose <=> Polyphosphate + alpha-D-Glucose 6-phosphate (R02189, EC 2.7.1.63). Catalysed by polyphosphate glucokinase: F5544_29445.
- N-Acetylornithine <=> N-Acetyl-L-glutamate 5-semialdehyde. N-Acetylornithine + 2-Oxoglutarate <=> N-Acetyl-L-glutamate 5-semialdehyde + L-Glutamate (R02283, EC 2.6.1.11). Catalysed by acetylornithine/N-succinyldiaminopimelate aminotransferase: F5544_16640.
- Prunasin <=> Mandelonitrile. Prunasin + H2O <=> Mandelonitrile + D-Glucose (R02558, EC 3.2.1.21). Catalysed by beta-glucosidase: F5544_11135; beta-glucosidase: F5544_17530, F5544_21245, F5544_24645, F5544_31020, F5544_42395.
- Long-chain alcohol <=> Wax ester. Long-chain acyl-CoA + Long-chain alcohol <=> CoA + Wax ester (R13459, EC 2.3.1.75). Catalysed by wax synthase / diacylglycerol O-acyltransferase: F5544_13305, F5544_23350, F5544_26465, F5544_36975, F5544_44815.
- (R,R)-Butane-2,3-diol <=> (R)-Acetoin. (R,R)-Butane-2,3-diol + NAD+ <=> (R)-Acetoin + NADH + H+ (R02946, EC 1.1.1.4). Catalysed by (R,R)-butanediol dehydrogenase / meso-butanediol dehydrogenase / diacetyl reductase: F5544_30720.
- Prunasin <=> Amygdalin. Prunasin + D-Glucose <=> Amygdalin + H2O (R02985, EC 3.2.1.21). Catalysed by beta-glucosidase: F5544_11135; beta-glucosidase: F5544_17530, F5544_21245, F5544_24645, F5544_31020, F5544_42395.
- (S)-3-Hydroxybutanoyl-CoA <=> Crotonoyl-CoA. (S)-3-Hydroxybutanoyl-CoA <=> Crotonoyl-CoA + H2O (R03026, EC 4.2.1.150, 4.2.1.17). Catalysed by enoyl-CoA hydratase: F5544_07190, F5544_34830; short-chain-enoyl-CoA hydratase: F5544_22140; 3-hydroxyacyl-CoA dehydrogenase / enoyl-CoA hydratase / 3-hydroxybutyryl-CoA epimerase: F5544_01515.
- (S)-2-Methylbutanoyl-CoA <=> 2-Methylbut-2-enoyl-CoA. (S)-2-Methylbutanoyl-CoA + Acceptor <=> 2-Methylbut-2-enoyl-CoA + Reduced acceptor (R03172, EC 1.3.8.5, 1.3.8.7). Catalysed by acyl-CoA dehydrogenase: F5544_02490, F5544_13345, F5544_14160, F5544_20640, F5544_21005, F5544_32395, F5544_35955, F5544_36165, F5544_42200, F5544_42430; short-chain 2-methylacyl-CoA dehydrogenase: F5544_40520.
- Links (S)-2-Methylbutanoyl-CoA and CoA. (S)-2-Methylbutanoyl-CoA + Enzyme N6-(dihydrolipoyl)lysine <=> CoA + [Dihydrolipoyllysine-residue (2-methylpropanoyl)transferase] S-(2-methylbutanoyl)dihydrolipoyllysine (R03174, EC 2.3.1.168). Catalysed by 2-oxoisovalerate dehydrogenase E2 component (dihydrolipoyl transacylase): F5544_07045.
- 5-Phosphoribosylamine <=> 5'-Phosphoribosylglycinamide. ATP + 5-Phosphoribosylamine + Glycine <=> ADP + Orthophosphate + 5'-Phosphoribosylglycinamide (R04144, EC 6.3.4.13). Catalysed by phosphoribosylamine---glycine ligase: purD (F5544_03000).
- 5'-Phosphoribosylglycinamide <=> 5'-Phosphoribosyl-N-formylglycinamide. 10-Formyltetrahydrofolate + 5'-Phosphoribosylglycinamide <=> Tetrahydrofolate + 5'-Phosphoribosyl-N-formylglycinamide (R04325, EC 2.1.2.2). Catalysed by phosphoribosylglycinamide formyltransferase 1: F5544_40170.
- 5'-Phosphoribosyl-N-formylglycinamide <=> 2-(Formamido)-N1-(5'-phosphoribosyl)acetamidine. ATP + 5'-Phosphoribosyl-N-formylglycinamide + L-Glutamine + H2O <=> ADP + Orthophosphate + 2-(Formamido)-N1-(5'-phosphoribosyl)acetamidine + L-Glutamate (R04463, EC 6.3.5.3). Catalysed by phosphoribosylformylglycinamidine synthase subunit PurS: purS (F5544_03095); phosphoribosylformylglycinamidine synthase subunit PurQ / glutaminase: purQ; phosphoribosylformylglycinamidine synthase subunit PurL: purL (F5544_03125).
- 2-(Formamido)-N1-(5'-phosphoribosyl)acetamidine <=> Aminoimidazole ribotide. ATP + 2-(Formamido)-N1-(5'-phosphoribosyl)acetamidine <=> ADP + Orthophosphate + Aminoimidazole ribotide (R04208, EC 6.3.3.1). Catalysed by phosphoribosylformylglycinamidine cyclo-ligase: F5544_03190.
- Aminoimidazole ribotide <=> 5-Carboxyamino-1-(5-phospho-D-ribosyl)imidazole. ATP + Aminoimidazole ribotide + HCO3- <=> ADP + Orthophosphate + 5-Carboxyamino-1-(5-phospho-D-ribosyl)imidazole (R07404, EC 6.3.4.18). Catalysed by 5-(carboxyamino)imidazole ribonucleotide synthase: F5544_06835.
- 5-Carboxyamino-1-(5-phospho-D-ribosyl)imidazole <=> 1-(5-Phospho-D-ribosyl)-5-amino-4-imidazolecarboxylate (R07405, EC 5.4.99.18). Catalysed by 5-(carboxyamino)imidazole ribonucleotide mutase: purE (F5544_06840).
- 1-(5-Phospho-D-ribosyl)-5-amino-4-imidazolecarboxylate <=> 1-(5'-Phosphoribosyl)-5-amino-4-(N-succinocarboxamide)-imidazole. ATP + 1-(5-Phospho-D-ribosyl)-5-amino-4-imidazolecarboxylate + L-Aspartate <=> ADP + Orthophosphate + 1-(5'-Phosphoribosyl)-5-amino-4-(N-succinocarboxamide)-imidazole (R04591, EC 6.3.2.6). Catalysed by phosphoribosylaminoimidazole-succinocarboxamide synthase: F5544_11235.
- 1-(5'-Phosphoribosyl)-5-amino-4-(N-succinocarboxamide)-imidazole <=> 1-(5'-Phosphoribosyl)-5-amino-4-imidazolecarboxamide. 1-(5'-Phosphoribosyl)-5-amino-4-(N-succinocarboxamide)-imidazole <=> Fumarate + 1-(5'-Phosphoribosyl)-5-amino-4-imidazolecarboxamide (R04559, EC 4.3.2.2). Catalysed by adenylosuccinate lyase: F5544_03020.
- 1-(5'-Phosphoribosyl)-5-amino-4-imidazolecarboxamide <=> 1-(5'-Phosphoribosyl)-5-formamido-4-imidazolecarboxamide. 10-Formyltetrahydrofolate + 1-(5'-Phosphoribosyl)-5-amino-4-imidazolecarboxamide <=> Tetrahydrofolate + 1-(5'-Phosphoribosyl)-5-formamido-4-imidazolecarboxamide (R04560, EC 2.1.2.3). Catalysed by phosphoribosylaminoimidazolecarboxamide formyltransferase / IMP cyclohydrolase: purH.
- (2S,3S)-3-Hydroxy-2-methylbutanoyl-CoA <=> 2-Methylacetoacetyl-CoA. (2S,3S)-3-Hydroxy-2-methylbutanoyl-CoA + NAD+ <=> 2-Methylacetoacetyl-CoA + NADH + H+ (R04203, EC 1.1.1.35). Catalysed by 3-hydroxyacyl-CoA dehydrogenase: F5544_39880; 3-hydroxyacyl-CoA dehydrogenase / enoyl-CoA hydratase / 3-hydroxybutyryl-CoA epimerase: F5544_01515.
- (2S,3S)-3-Hydroxy-2-methylbutanoyl-CoA <=> 2-Methylbut-2-enoyl-CoA. (2S,3S)-3-Hydroxy-2-methylbutanoyl-CoA <=> 2-Methylbut-2-enoyl-CoA + H2O (R04204, EC 4.2.1.17). Catalysed by enoyl-CoA hydratase: F5544_07190, F5544_34830; 3-hydroxyacyl-CoA dehydrogenase / enoyl-CoA hydratase / 3-hydroxybutyryl-CoA epimerase: F5544_01515.
- 2-Octaprenyl-6-methoxy-1,4-benzoquinone <=> 2-Octaprenyl-3-methyl-6-methoxy-1,4-benzoquinone. 2-Octaprenyl-6-methoxy-1,4-benzoquinone + S-Adenosyl-L-methionine <=> 2-Octaprenyl-3-methyl-6-methoxy-1,4-benzoquinone + S-Adenosyl-L-homocysteine (R04990). Catalysed by demethylmenaquinone methyltransferase / 2-methoxy-6-polyprenyl-1,4-benzoquinol methylase: F5544_20675, F5544_41085.
- Diplopterol <=> Squalene. Squalene + H2O <=> Diplopterol (R07323, EC 4.2.1.129). Catalysed by squalene-hopene/tetraprenyl-beta-curcumene cyclase: F5544_21420.
- Butanoyl-CoA <=> Crotonoyl-CoA. Butanoyl-CoA + NADP+ <=> Crotonoyl-CoA + NADPH + H+ (R09738, EC 1.3.1.86). Catalysed by crotonyl-CoA reductase: ccrA (F5544_31360).
- dTDP-6-deoxy-beta-L-talose <=> dTDP-L-rhamnose (R10279, EC 5.1.3.25). Catalysed by dTDP-L-rhamnose 4-epimerase: F5544_05610, F5544_13275.
- meso-2,3-Butanediol <=> (S)-Acetoin. meso-2,3-Butanediol + NAD+ <=> (S)-Acetoin + NADH + H+ (R10504, EC 1.1.1.-). Catalysed by (R,R)-butanediol dehydrogenase / meso-butanediol dehydrogenase / diacetyl reductase: F5544_30720.
- Very-long-chain acyl-CoA <=> Very-long-chain alpha-carboxyacyl-CoA. ATP + Very-long-chain acyl-CoA + HCO3- <=> ADP + Orthophosphate + Very-long-chain alpha-carboxyacyl-CoA (R13256, EC 6.4.1.-). Catalysed by acetyl-CoA/propionyl-CoA/long-chain acyl-CoA carboxylase, biotin carboxylase, biotin carboxyl carrier protein: F5544_06770, F5544_38650; long-chain acyl-CoA carboxylase carboxyl transferase subunit: F5544_00865; propionyl-CoA/long-chain acyl-CoA carboxylase carboxyl transferase subunit: F5544_06795; acyl-CoA carboxylase epsilon subunit: F5544_06790.
- Links Long-chain (3R)-3-hydroxyacyl-[acyl-carrier protein] and Long-chain trans-2-enoyl-[acyl-carrier protein]. Long-chain (3R)-3-hydroxyacyl-[acyl-carrier protein] <=> Long-chain trans-2-enoyl-[acyl-carrier protein] + H2O (R13260, EC 4.2.1.-). Catalysed by meromycolic acid (3R)-3-hydroxyacyl-[acyl-carrier protein] dehydratase HadAB: hadB.
- Links Very-long-chain (3R)-3-hydroxyacyl-[acyl-carrier protein] and Very-long-chain 3-oxoacyl-[acyl-carrier protein]. Very-long-chain (3R)-3-hydroxyacyl-[acyl-carrier protein] + NADP+ <=> Very-long-chain 3-oxoacyl-[acyl-carrier protein] + NADPH + H+ (R13263, EC 1.1.1.-). Catalysed by meromycolic acid 3-oxoacyl-[acyl-carrier protein] reductase: F5544_27305.
- Links Very-long-chain (3R)-3-hydroxyacyl-[acyl-carrier protein] and Very-long-chain trans-2-enoyl-[acyl-carrier protein]. Very-long-chain (3R)-3-hydroxyacyl-[acyl-carrier protein] <=> Very-long-chain trans-2-enoyl-[acyl-carrier protein] + H2O (R13264, EC 4.2.1.-). Catalysed by meromycolic acid (3R)-3-hydroxyacyl-[acyl-carrier protein] dehydratase HadAB: hadB.
- Links Very-long-chain acyl-[acyl-carrier protein] and Very-long-chain trans-2-enoyl-[acyl-carrier protein]. Very-long-chain acyl-[acyl-carrier protein] + NAD+ <=> Very-long-chain trans-2-enoyl-[acyl-carrier protein] + NADH + H+ (R13265, EC 1.3.1.118). Catalysed by meromycolic acid enoyl-[acyl-carrier protein] reductase: fabI.
- Meromycolic acid <=> Meromycoloyl-[acp Pks13]. ATP + Meromycolic acid + Acyl-carrier protein <=> AMP + Diphosphate + Meromycoloyl-[acp Pks13] (R13274, EC 6.2.1.-). Catalysed by fatty acyl-AMP ligase FadD32: F5544_00850, F5544_08135.
- Trehalose mycolic-beta-ketoester <=> Trehalose monomycolate. Trehalose monomycolate + NADP+ <=> Trehalose mycolic-beta-ketoester + NADPH + H+ (R13276). Catalysed by mycolic acid reductase: F5544_10180.
- Trehalose monomycolate <=> Trehalose dimycolate + alpha,alpha-Trehalose. 2 Trehalose monomycolate <=> alpha,alpha-Trehalose + Trehalose dimycolate (R13277, EC 2.3.1.122). Catalysed by diacylglycerol O-acyltransferase / trehalose O-mycolyltransferase / mycolyltransferase Ag85: F5544_00560, F5544_00810, F5544_00815, F5544_00820, F5544_00825, F5544_01125, F5544_04225, F5544_04745, F5544_04810, F5544_19895, F5544_21155, F5544_30120, F5544_31075, F5544_36655, F5544_39405.
- UDP-glucose <=> D-Glucose 1-phosphate. UTP + D-Glucose 1-phosphate <=> Diphosphate + UDP-glucose (R00289, EC 2.7.7.9). Catalysed by UTP--glucose-1-phosphate uridylyltransferase: F5544_15380, F5544_31265, F5544_40010.
- UDP-glucose <=> Amylose. UDP-glucose + Amylose <=> UDP + Amylose (R00292, EC 2.4.1.11). Catalysed by glycogen synthase: F5544_31975, F5544_34795.
- D-Fructose <=> D-Fructose 6-phosphate. ATP + D-Fructose <=> ADP + D-Fructose 6-phosphate (R00760, EC 2.7.1.4). Catalysed by fructokinase: F5544_21340.
- Sucrose <=> D-Fructose. Sucrose + H2O <=> D-Fructose + D-Glucose (R00801, EC 3.2.1.20). Catalysed by alpha-glucosidase: F5544_11210, F5544_19065, F5544_31455, F5544_36685.
- UDP-glucose <=> alpha,alpha'-Trehalose 6-phosphate. UDP-glucose + alpha-D-Glucose 6-phosphate <=> UDP + alpha,alpha'-Trehalose 6-phosphate (R02737, EC 2.4.1.15). Catalysed by trehalose 6-phosphate synthase: F5544_02965.
- (S)-3-Methyl-2-oxopentanoic acid + Enzyme N6-(lipoyl)lysine <=> [Dihydrolipoyllysine-residue (2-methylpropanoyl)transferase] S-(2-methylbutanoyl)dihydrolipoyllysine + CO2 (R04225, EC 1.2.4.4). Catalysed by 2-oxoisovalerate dehydrogenase E1 component subunit alpha: pdhA (F5544_07060); 2-oxoisovalerate dehydrogenase E1 component subunit beta: F5544_07055; 2-oxoisovalerate dehydrogenase E1 component: F5544_27610.
- Prephytoene diphosphate <=> all-trans-Phytoene + Diphosphate (R07270, EC 2.5.1.32). Catalysed by 15-cis-phytoene synthase: F5544_15105.
- Enzyme N6-(dihydrolipoyl)lysine + NAD+ <=> Enzyme N6-(lipoyl)lysine + NADH + H+ (R07618, EC 1.8.1.4). Catalysed by dihydrolipoyl dehydrogenase: lpdA.
- Long-chain acyl-[acyl-carrier protein] + NAD+ <=> Long-chain trans-2-enoyl-[acyl-carrier protein] + NADH + H+ (R13261, EC 1.3.1.118). Catalysed by meromycolic acid enoyl-[acyl-carrier protein] reductase: fabI.

Other genes on the map:
- F5544_01115: nitric oxide synthase oxygenase [K00491; EC 1.14.14.47]
- F5544_09835: SidA/IucD/PvdA family monooxygenase [K10531; EC 1.14.13.195, 1.14.13.196]
- F5544_10495: SidA/IucD/PvdA family monooxygenase [K10531; EC 1.14.13.195, 1.14.13.196]
- F5544_17620: SidA/IucD/PvdA family monooxygenase [K10531; EC 1.14.13.195, 1.14.13.196]
- fabH (F5544_42075): beta-ketoacyl-ACP synthase III [K11608; EC 2.3.1.301]
- fabH (F5544_42770): beta-ketoacyl-ACP synthase III [K11608; EC 2.3.1.301]
- F5544_17710: hydrolase [K12251; EC 3.5.1.53]
- F5544_00860: polyketide synthase 13 [K12437]
- F5544_22925: enediyne biosynthesis protein CalE2 [K21169]
- F5544_23010: enediyne biosynthesis protein CalE3 [K21170]
- sufS (F5544_22940): enediyne biosynthesis protein CalE4 [K21171]
- F5544_22935: enediyne biosynthesis protein CalE5 [K21172]
- F5544_22930: methionine gamma-lyase [K21173]
- F5544_22960: enediyne biosynthesis protein CalE9 [K21174]

Modules complete in this genome:
- Valine/isoleucine biosynthesis, pyruvate => valine / 2-oxobutanoate => isoleucine (M00019)
- C10-C20 isoprenoid biosynthesis, bacteria (M00364)
- C10-C20 isoprenoid biosynthesis, archaea (M00365)
- Histidine biosynthesis, PRPP => histidine (M00026)
- Glyoxylate cycle (M00012)
- Pantothenate biosynthesis, valine/L-aspartate => pantothenate (M00119)
- Threonine biosynthesis, aspartate => homoserine => threonine (M00018)
- C5 isoprenoid biosynthesis, mevalonate pathway (M00095)
- C5 isoprenoid biosynthesis, non-mevalonate pathway (M00096)
- Lycopene biosynthesis, geranylgeranyl-PP => lycopene (M00097)
- Leucine biosynthesis, 2-oxoisovalerate => 2-oxoisocaproate (M00432)
- Siroheme biosynthesis, glutamyl-tRNA => siroheme (M00846)
- dTDP-L-Rha biosynthesis, Glc-1P => dTDP-L-Rha (M00793)
- Ornithine-ammonia cycle (M00978)

Related pathways:
- Glycolysis / Gluconeogenesis; Citrate cycle (TCA cycle); Pentose phosphate pathway; Ascorbate and aldarate metabolism; Ubiquinone and other terpenoid-quinone biosynthesis; Arginine biosynthesis; Purine metabolism; Alanine, aspartate and glutamate metabolism; Tetracycline biosynthesis; Glycine, serine and threonine metabolism; Monobactam biosynthesis; Cysteine and methionine metabolism; Valine, leucine and isoleucine degradation; Valine, leucine and isoleucine biosynthesis; Lysine biosynthesis; Penicillin and cephalosporin biosynthesis; Carbapenem biosynthesis; Prodigiosin biosynthesis; Histidine metabolism; Tryptophan metabolism; Phenylalanine, tyrosine and tryptophan biosynthesis; Novobiocin biosynthesis; Phenazine biosynthesis; Phosphonate and phosphinate metabolism; Cyanoamino acid metabolism; Starch and sucrose metabolism; Streptomycin biosynthesis; Polyketide sugar unit biosynthesis; Acarbose and validamycin biosynthesis; Glycerophospholipid metabolism; alpha-Linolenic acid metabolism; Glyoxylate and dicarboxylate metabolism; Butanoate metabolism; Riboflavin metabolism; Pantothenate and CoA biosynthesis; Porphyrin metabolism; Terpenoid backbone biosynthesis; Carotenoid biosynthesis; Sesquiterpenoid and triterpenoid biosynthesis; Biosynthesis of various other secondary metabolites; Biosynthesis of various antibiotics; Biosynthesis of various plant secondary metabolites; Biosynthesis of siderophore group nonribosomal peptides; Biosynthesis of vancomycin group antibiotics; Biosynthesis of type II polyketide backbone; Biosynthesis of type II polyketide products; Biosynthesis of enediyne antibiotics
